# Cardiolipin Biosynthesis CL(16:0/18:3(9Z,12Z,15Z)/20:0/20:3(5Z,8Z,11Z)) (SMP0083842, PW084860)

Organism: Caenorhabditis elegans
Category: Metabolic

## Reactions
1. NADH + Dihydroxyacetone phosphate + Hydrogen Ion => NAD + Glycerol 3-phosphate; catalysed by Glycerol-3-phosphate dehydrogenase [NAD(+)], cytoplasmic (gpdh-2)
2. Palmityl-CoA + Glycerol 3-phosphate => Coenzyme A + LPA(16:0/0:0); catalysed by Probable glycerol-3-phosphate acyltransferase, mitochondrial (acl-6)
3. alpha-Linolenoyl-CoA + LPA(16:0/0:0) => Coenzyme A + PA(16:0/18:3(9Z,12Z,15Z)); catalysed by Putative 1-acyl-sn-glycerol-3-phosphate acyltransferase acl-1 (acl-1)
4. Transport: PA(16:0/18:3(9Z,12Z,15Z)) [Mitochondrial Outer Membrane] => PA(16:0/18:3(9Z,12Z,15Z)) [Mitochondrial Inner Membrane]
5. PA(16:0/18:3(9Z,12Z,15Z)) + Cytidine triphosphate => CDP-DG(16:0/18:3(9Z,12Z,15Z)) + Pyrophosphate; catalysed by Phosphatidate cytidylyltransferase (cdgs-1); EC 2.7.7.41
6. CDP-DG(16:0/18:3(9Z,12Z,15Z)) + Glycerol 3-phosphate => Cytidine monophosphate + PGP(16:0/18:3(9Z,12Z,15Z)); catalysed by CDP-diacylglycerol--glycerol-3-phosphate 3-phosphatidyltransferase (pgs-1); EC 2.7.8.5
7. Water + PGP(16:0/18:3(9Z,12Z,15Z)) => PG(16:0/18:3(9Z,12Z,15Z)) + Phosphate; catalysed by Uncharacterized protein (F13D11.3)
8. PG(16:0/18:3(9Z,12Z,15Z)) + CDP-DG(20:0/20:3(5Z,8Z,11Z)) => Cytidine monophosphate + CL(16:0/18:3(9Z,12Z,15Z)/20:0/20:3(5Z,8Z,11Z)); catalysed by Probable cardiolipin synthase (CMP-forming) (crls-1)

## Linked pathways
Glycolysis via Dihydroxyacetone phosphate

## Proteins
Probable glycerol-3-phosphate dehydrogenase 2 (gpdh-2, P34517); Probable cardiolipin synthase (CMP-forming) (crls-1, O01916); Uncharacterized protein (F13D11.3, Q19388); CDP-diacylglycerol--glycerol-3-phosphate 3-phosphatidyltransferase (pgs-1, Q9BL79); Phosphatidate cytidylyltransferase (cdgs-1, P53439); Putative 1-acyl-sn-glycerol-3-phosphate acyltransferase acl-1 (acl-1, Q93841); Probable glycerol-3-phosphate acyltransferase, mitochondrial (acl-6, Q22949)

## Metabolites
CDP-DG(16:0/18:3(9Z,12Z,15Z)); CDP-DG(20:0/20:3(5Z,8Z,11Z)); CL(16:0/18:3(9Z,12Z,15Z)/20:0/20:3(5Z,8Z,11Z)); Coenzyme A; Cytidine monophosphate; Cytidine triphosphate; Dihydroxyacetone phosphate; Glycerol 3-phosphate; Hydrogen Ion; LPA(16:0/0:0); NAD; NADH; PA(16:0/18:3(9Z,12Z,15Z)); PG(16:0/18:3(9Z,12Z,15Z)); PGP(16:0/18:3(9Z,12Z,15Z)); Palmityl-CoA; Phosphate; Pyrophosphate; Water; alpha-Linolenoyl-CoA

## Summary
Cardiolipin (CL) is an important component of the inner mitochondrial membrane where it constitutes about 20% of the total lipid composition. It is essential for the optimal function of numerous enzymes that are involved in mitochondrial energy metabolism (Wikipedia). Cardiolipin biosynthesis occurs mainly in the mitochondria, but there also exists an alternative synthesis route for CDP-diacylglycerol that takes place in the endoplasmic reticulum. This second route may supplement this pathway. All membrane-localized enzymes are coloured dark green in the image. First, dihydroxyacetone phosphate (or glycerone phosphate) from glycolysis is used by the cytosolic enzyme glycerol-3-phosphate dehydrogenase [NAD(+)] to synthesize sn-glycerol 3-phosphate. Second, the mitochondrial outer membrane enzyme glycerol-3-phosphate acyltransferase esterifies an acyl-group to the sn-1 position of sn-glycerol 3-phosphate to form 1-acyl-sn-glycerol 3-phosphate (lysophosphatidic acid or LPA). Third, the enzyme 1-acyl-sn-glycerol-3-phosphate acyltransferase converts LPA into phosphatidic acid (PA or 1,2-diacyl-sn-glycerol 3-phosphate) by esterifying an acyl-group to the sn-2 position of the glycerol backbone. PA is then transferred to the inner mitochondrial membrane to continue cardiolipin synthesis. Fourth, magnesium-dependent phosphatidate cytidylyltransferase catalyzes the conversion of PA into CDP-diacylglycerol. Fifth, CDP-diacylglycerol--glycerol-3-phosphate 3-phosphatidyltransferase synthesizes phosphatidylglycerophosphate (PGP). Sixth, phosphatidylglycerophosphatase and protein-tyrosine phosphatase dephosphorylates PGP to form phosphatidylglycerol (PG). Last, cardiolipin synthase catalyzes the synthesis of cardiolipin by transferring a phosphatidyl group from a second CDP-diacylglycerol to PG.